iteration2_140601_ijo1366_reduced (dmccloskey/SBaaS): Membrane Lipid Metabolism
Organism: Escherichia coli str. K-12 substr. MG1655
3 reactions and 7 genes.

- Acetyl-CoA + Bicarbonate + ATP => ADP + H+ + Malonyl-CoA + Phosphate in the cytoplasm. acetyl-CoA carboxylase (EC 6.4.1.2), encoded by accA [b0185] and accD [b2316] and accB [b3255] and accC [b3256].
- acyl carrier protein + Malonyl-CoA => Malonyl-[acyl-carrier protein] + Coenzyme A in the cytoplasm. Malonyl-CoA-ACP transacylase (EC 2.3.1.-, 2.3.1.0, 2.3.1.39), encoded by acpP [b1094] and fabD [b1092].
- Acetyl-CoA + H+ + Malonyl-[acyl-carrier protein] => Coenzyme A + Acetoacetyl-ACP + CO2 in the cytoplasm. beta-ketoacyl-ACP synthase (2) (EC 2.3.1.180), encoded by fabH [b1091].